Reactions with no subsystem in Lacticaseibacillus rhamnosus GG (part 2 of 2)
Subsystem of Lactobacillus rhamnosus GG ATCC 53103 (Tjmoutinho/Lactobacillus), a genome-scale metabolic model of Lacticaseibacillus rhamnosus GG. It holds 300 reactions and 222 genes.

152. beta-glucosidase (rxn09979_c), EC 3.2.1.21
   H2O + beta-Methylglucoside ⇌ D-Glucose + Methanol  (cytosol)
   Genes: 568703_._30_._peg_._689

153. Gal-beta1->3GalNAc-beta1->4Gal-beta1->4Glc-beta1->1'Cer galactohydrolase (rxn03462_c), EC 3.2.1.23
   H2O + GA1 ⇌ Galactose + GA2  (cytosol)
   Genes: 568703_._30_._peg_._337

154. rxn06752 (rxn06752_c), EC 3.2.1.18
   H2O + GM2 ⇌ Neu5Ac + GA2  (cytosol)
   Genes: 568703_._30_._peg_._689

155. rxn06394 (rxn06394_c), EC 3.2.1.18
   Neu5Ac + LacCer ⇌ H2O + GM3  (cytosol)
   Genes: 568703_._30_._peg_._689

156. rxn03467 (rxn03467_c), EC 3.2.1.18
   H2O + GT1b ⇌ Neu5Ac + GD1b  (cytosol)
   Genes: 568703_._30_._peg_._689

157. rxn06760 (rxn06760_c), EC 3.2.1.18
   Neu5Ac + GM1 ⇌ H2O + GD1a  (cytosol)
   Genes: 568703_._30_._peg_._689

158. rxn03185 (rxn03185_c), EC 2.4.99.8
   CMP-N-acetylneuraminate + GD1a ⇌ CMP + H+ + GT1b  (cytosol)
   Genes: 568703_._30_._peg_._1682

159. rxn06759 (rxn06759_c), EC 2.4.99.8
   CMP-N-acetylneuraminate + GM1 ⇌ CMP + H+ + GD1b  (cytosol)
   Genes: 568703_._30_._peg_._1682

160. ATP:nucleoside-phosphate phosphotransferase (rxn05814_c), EC 2.7.4.4
   ATP + Nucleoside phosphate ⇌ ADP + NDP  (cytosol)
   Genes: 568703_._30_._peg_._1676

161. myristoyl-lipoteichoic acid synthesis (n=24), unlinked, D-alanine substituted (rxn10317_c)
   24 ATP + 24 D-Alanine + Myristoyllipoteichoic acid (n=24), linked, unsubstituted → 24 PPi + 24 AMP + 50 H+ + Myristoyllipoteichoic acid (n=24), linked, D-alanine substituted  (cytosol)
   Genes: 568703_._30_._peg_._787

162. diacylglycerol kinase (n-C14:1) (rxn08296_c), EC 2.7.1.107
   ATP + 1,2-Diacyl-sn-glycerol ditetradec-7-enoyl ⇌ ADP + 1,2-ditetradec-7-enoyl-sn-glycerol 3-phosphate  (cytosol)
   Genes: 568703_._30_._peg_._1550

163. CDP-diacylglycerol synthetase (n-C14:1) (rxn08308_c), EC 2.7.7.41
   CTP + 1,2-ditetradec-7-enoyl-sn-glycerol 3-phosphate ⇌ PPi + H+ + CDP-1,2-ditetradec-7-enoylglycerol  (cytosol)
   Genes: 568703_._30_._peg_._1620

164. O3-acetyl-L-serine:thiosulfate 2-amino-2-carboxyethyltransferase (reducing, L-cysteine-forming) (rxn05733_c), EC 2.5.1.47, 2.5.1.49
   H2S2O3 + O-Acetyl-L-serine + trdrd → Acetate + H+ + Sulfite + L-Cysteine + trdox  (cytosol)
   Genes: 568703_._30_._peg_._569

165. citrate oxaloacetate-lyase (forming acetate from the pro-S carboxymethyl group of citrate) (rxn00265_c), EC 4.1.3.6
   Citrate ⇌ Acetate + Oxaloacetate  (cytosol)
   Genes: 568703_._30_._peg_._1920 or 568703_._30_._peg_._1919 or 568703_._30_._peg_._1921

166. NADH dehydrogenase (menaquinone-8 & 0 protons) (rxn08971_c), EC 1.6.5.3
   NADH + H+ + Menaquinone 8 → NAD + Menaquinol 8  (cytosol)
   Genes: 568703_._30_._peg_._2556

167. quinone reductase (rxn08976_c), EC 1.6.5.2, 1.6.5.3
   NADH + H+ + 2-Demethylmenaquinone 8 → NAD + 2-Demethylmenaquinol 8  (cytosol)
   Genes: 568703_._30_._peg_._2556

168. rxn02687 (rxn02687_c), EC 1.1.1.379, 1.2.1.-
   NAD + (R)-Mandelate ⇌ NADH + H+ + Benzoylformate  (cytosol)
   Genes: 568703_._30_._peg_._119

169. 4-methyl-pentanoyl-ACP:malonyl-[acyl-carrier-protein] C-acyltransferase (decarboxylating) (rxn05413_c), EC 2.3.1.0
   Malonyl-acyl-carrierprotein- + 4-methyl-pentanoyl-ACP → CO2 + ACP + 6-methyl-3-oxo-heptanoyl-ACP  (cytosol)
   Genes: 568703_._30_._peg_._2124 and 568703_._30_._peg_._2129

170. ATP:sedoheptulose 1-phosphotransferase (rxn02703_c), EC 2.7.1.3
   ATP + Volemulose ⇌ ADP + Sedoheptulose 1-phosphate  (cytosol)
   Genes: 568703_._30_._peg_._1976

171. reduced-riboflavin:NAD+ oxidoreductase (rxn08521_c), EC 1.5.1.30, 1.5.1.41
   NADH + 2 H+ + Riboflavin ⇌ NAD + Reduced riboflavin  (cytosol)
   Genes: 568703_._30_._peg_._1685

172. 2-Acetolactate carboxy-lyase (rxn02113_c), EC 4.1.1.5
   H+ + ALCTT → CO2 + ACTN  (cytosol)
   Genes: 568703_._30_._peg_._1900

173. NAD kinase (dTTP) (rxn10060_c), EC 2.7.1.23
   NAD + TTP ⇌ NADP + H+ + dTDP  (cytosol)
   Genes: 568703_._30_._peg_._853

174. methionyl aminopeptidase (rxn12638_c)
   H2O + gly-pro-L → Glycine + L-Proline  (cytosol)
   Genes: 568703_._30_._peg_._1047 or (568703_._30_._peg_._1689 or 568703_._30_._peg_._354)

175. FACOAL150(anteiso) (rxn05248_c), EC 6.2.1.3
   ATP + CoA + fa4 → PPi + AMP + fa4coa  (cytosol)
   Genes: 568703_._30_._peg_._2453

176. lactate oxidation (rxn08792_c), EC 1.1.2.3
   L-Lactate + Ubiquinone-8 → Pyruvate + Ubiquinol-8  (cytosol)
   Genes: 568703_._30_._peg_._1318 or 568703_._30_._peg_._2531 or 568703_._30_._peg_._2601 or 568703_._30_._peg_._607

177. 2-Acetolactate pyruvate-lyase (carboxylating) (rxn02185_c), EC 2.2.1.6
   TPP + ALCTT ⇌ Pyruvate + 2-Hydroxyethyl-ThPP  (cytosol)
   Genes: 568703_._30_._peg_._1901

178. 6-methyl-heptanoyl-ACP:malonyl-[acyl-carrier-protein] C-acyltransferase (decarboxylating) (rxn05417_c), EC 2.3.1.0
   Malonyl-acyl-carrierprotein- + 6-methyl-heptanoyl-ACP → CO2 + ACP + 8-methyl-3-oxo-nonanoyl-ACP  (cytosol)
   Genes: 568703_._30_._peg_._2124 and 568703_._30_._peg_._2129

179. Citramalyl-CoA hydro-lyase (rxn01804_c), EC 4.2.1.56
   Citramalyl-CoA ⇌ H2O + Itaconyl-CoA  (cytosol)
   Genes: 568703_._30_._peg_._2679

180. isopentadecanoyl-Diacylglycerol kinase (rxn10256_c), EC 2.7.1.107
   ATP + 1,2-Diisopentadecanoyl-sn-glycerol ⇌ ADP + 1,2-diisopentadecanoyl-sn-glycerol 3-phosphate  (cytosol)
   Genes: 568703_._30_._peg_._1550

181. isopentadecanoyl-phosphatidate cytidylyltransferase (rxn10223_c), EC 2.7.7.41
   CTP + 1,2-diisopentadecanoyl-sn-glycerol 3-phosphate ⇌ PPi + H+ + CDP-1,2-diisopentadecanoylglycerol  (cytosol)
   Genes: 568703_._30_._peg_._1620

182. Biuret amidohydrolase (rxn03848_c), EC 3.5.1.84
   H2O + H+ + Biuret ⇌ CO2 + NH3 + Urea  (cytosol)
   Genes: 568703_._30_._peg_._1310

183. D-ribose aldose-ketose-isomerase (rxn00798_c), EC 5.3.1.20
   D-Ribose ⇌ D-Ribulose  (cytosol)
   Genes: 568703_._30_._peg_._102

184. diacylglycerol kinase (n-C18:1) (rxn08300_c), EC 2.7.1.107
   ATP + 1,2-Diacyl-sn-glycerol dioctadec-11-enoyl ⇌ ADP + 1,2-dioctadec-11-enoyl-sn-glycerol 3-phosphate  (cytosol)
   Genes: 568703_._30_._peg_._1550

185. CDP-diacylglycerol synthetase (n-C18:1) (rxn08312_c), EC 2.7.7.41
   CTP + 1,2-dioctadec-11-enoyl-sn-glycerol 3-phosphate ⇌ PPi + H+ + CDP-1,2-dioctadec-11-enoylglycerol  (cytosol)
   Genes: 568703_._30_._peg_._1620

186. diacylglycerol kinase (n-C16:0) (rxn08297_c), EC 2.7.1.107
   ATP + 1,2-Diacyl-sn-glycerol dihexadecanoyl ⇌ ADP + 1,2-dihexadecanoyl-sn-glycerol 3-phosphate  (cytosol)
   Genes: 568703_._30_._peg_._1550

187. CDP-diacylglycerol synthetase (n-C16:0) (rxn08309_c), EC 2.7.7.41
   CTP + 1,2-dihexadecanoyl-sn-glycerol 3-phosphate ⇌ PPi + H+ + CDP-1,2-dihexadecanoylglycerol  (cytosol)
   Genes: 568703_._30_._peg_._1620

188. isopentadecanoyl-lipoteichoic acid synthesis (n=24), unlinked, D-alanine substituted (rxn10322_c)
   24 ATP + 24 D-Alanine + Isopentadecanoyllipoteichoic acid (n=24), linked, unsubstituted → 24 PPi + 24 AMP + 48 H+ + Isopentadecanoyllipoteichoic acid (n=24), linked, D-alanine substituted  (cytosol)
   Genes: 568703_._30_._peg_._787

189. Undecaprenyl-diphospho-N-acetylmuramoyl-(N-acetylglucosamine)- (rxn03406_c), EC 6.3.1.2
   ATP + NH3 + Undecaprenyl-diphospho-N-acetylmuramoyl-(N-acetylglucosamine)-L-alanyl-D-glutamyl-L-lysyl-D-alanyl-D-alanine → ADP + Phosphate + H+ + Undecaprenyl-diphospho-N-acetylmuramoyl-(N-acetylglucosamine)-L-alanyl-D-glutaminyl-L-lysyl-D-alanyl-D-alanine  (cytosol)
   Genes: 568703_._30_._peg_._1699

190. guanylate kinase (GMP:dATP) (rxn09562_c)
   H+ + dATP + GMP ⇌ GDP + dADP  (cytosol)
   Genes: 568703_._30_._peg_._1676

191. rxn03282 (rxn03282_c), EC 1.1.1.1
   NAD + 5beta-Cholestane-3alpha,7alpha,26-triol ⇌ NADH + H+ + 3alpha,7alpha-Dihydroxy-5beta-cholestan-26-al  (cytosol)
   Genes: 568703_._30_._peg_._2708 or 568703_._30_._peg_._764

192. Isomaltose 6-alpha-D-glucanohydrolase (rxn01259_c), EC 3.2.1.10
   H2O + Brachiose → 2 D-Glucose  (cytosol)
   Genes: 568703_._30_._peg_._2711

193. RNA transcription (rxn13784_c)
   → RNA transcription  (cytosol)
   Genes: 568703_._30_._peg_._1510 and 568703_._30_._peg_._1615 and 568703_._30_._peg_._1653 and 568703_._30_._peg_._2479 and 568703_._30_._peg_._2514 and 568703_._30_._peg_._2515 and 568703_._30_._peg_._2829 and 568703_._30_._peg_._2830 and 568703_._30_._peg_._2964

194. N-Methylhexanamide amidohydrolase (rxn02584_c), EC 3.5.1.39
   H2O + N-Methylhexanamide ⇌ Methanamine + Hexanoate  (cytosol)
   Genes: 568703_._30_._peg_._874

195. ATP:[protein]-L-tyrosine O-phosphotransferase (receptor-type) (rxn06181_c), EC 2.7.10.1, 2.7.10.2, 2.7.12.1
   ATP + Protein tyrosine ⇌ ADP + Protein tyrosine phosphate  (cytosol)
   Genes: 568703_._30_._peg_._1424

196. alpha-D-Hexose 1-phosphate 1,6-phosphomutase (rxn02379_c), EC 5.4.2.2
   alpha-D-Hexose 1-phosphate ⇌ alpha-D-Hexose 6-phosphate  (cytosol)
   Genes: 568703_._30_._peg_._937

197. isotetradecanoyl-lipoteichoic acid synthesis (n=24), unlinked, D-alanine substituted (rxn10321_c)
   24 ATP + 24 D-Alanine + Isotetradecanoyllipoteichoic acid (n=24), linked, unsubstituted → 24 PPi + 24 AMP + 48 H+ + Isotetradecanoyllipoteichoic acid (n=24), linked, D-alanine substituted  (cytosol)
   Genes: 568703_._30_._peg_._787

198. aminopeptidase (rxn12643_c), EC 3.4.13.18
   H2O + Ala-Leu → L-Alanine + L-Leucine  (cytosol)
   Genes: 568703_._30_._peg_._1047 or (568703_._30_._peg_._1689 or 568703_._30_._peg_._354)

199. Secondary_alcohol:NAD+ oxidoreductase (rxn05872_c), EC 1.1.1.1
   NAD + Secondary alcohol ⇌ NADH + H+ + Ketone  (cytosol)
   Genes: 568703_._30_._peg_._2708 or 568703_._30_._peg_._764

200. myristoyl-lipoteichoic acid synthesis (n=24), linked, glucose substituted (rxn10299_c), EC 2.4.1.52
   24 UDP-glucose + Myristoyllipoteichoic acid (n=24), linked, unsubstituted ⇌ 24 UDP + Myristoyllipoteichoic acid (n=24), linked, glucose substituted  (cytosol)
   Genes: 568703_._30_._peg_._1584 or 568703_._30_._peg_._1585 or 568703_._30_._peg_._2296 or 568703_._30_._peg_._2297 or 568703_._30_._peg_._350 or 568703_._30_._peg_._351

201. FACOAL170(anteiso) (rxn05251_c), EC 6.2.1.3
   ATP + CoA + fa12 → PPi + AMP + fa12coa  (cytosol)
   Genes: 568703_._30_._peg_._2453

202. Protein biosynthesis (rxn13782_c)
   → Protein biosynthesis  (cytosol)
   Genes: (568703_._30_._peg_._2437 or 568703_._30_._peg_._860) and 568703_._30_._peg_._1011 and 568703_._30_._peg_._1012 and 568703_._30_._peg_._1013 and 568703_._30_._peg_._11 and 568703_._30_._peg_._1248 and 568703_._30_._peg_._1255 and 568703_._30_._peg_._126 and 568703_._30_._peg_._1285 and 568703_._30_._peg_._13 and 568703_._30_._peg_._1332 and 568703_._30_._peg_._1333 and 568703_._30_._peg_._1362 and 568703_._30_._peg_._1489 and 568703_._30_._peg_._1512 and 568703_._30_._peg_._1513 and 568703_._30_._peg_._1554 and 568703_._30_._peg_._1559 and 568703_._30_._peg_._1560 and 568703_._30_._peg_._1627 and 568703_._30_._peg_._1641 and 568703_._30_._peg_._1645 and 568703_._30_._peg_._1665 and 568703_._30_._peg_._1672 and 568703_._30_._peg_._1690 and 568703_._30_._peg_._1692 and 568703_._30_._peg_._1719 and 568703_._30_._peg_._1720 and 568703_._30_._peg_._1748 and 568703_._30_._peg_._1749 and 568703_._30_._peg_._1757 and 568703_._30_._peg_._1793 and 568703_._30_._peg_._1895 and 568703_._30_._peg_._1908 and 568703_._30_._peg_._2025 and 568703_._30_._peg_._2289 and 568703_._30_._peg_._2300 and 568703_._30_._peg_._2338 and 568703_._30_._peg_._2343 and 568703_._30_._peg_._2464 and 568703_._30_._peg_._2465 and 568703_._30_._peg_._2478 and 568703_._30_._peg_._2480 and 568703_._30_._peg_._2481 and 568703_._30_._peg_._2485 and 568703_._30_._peg_._2486 and 568703_._30_._peg_._2487 and 568703_._30_._peg_._2488 and 568703_._30_._peg_._2489 and 568703_._30_._peg_._2490 and 568703_._30_._peg_._2491 and 568703_._30_._peg_._2492 and 568703_._30_._peg_._2493 and 568703_._30_._peg_._2494 and 568703_._30_._peg_._2495 and 568703_._30_._peg_._2496 and 568703_._30_._peg_._2497 and 568703_._30_._peg_._2498 and 568703_._30_._peg_._2499 and 568703_._30_._peg_._2500 and 568703_._30_._peg_._2501 and 568703_._30_._peg_._2502 and 568703_._30_._peg_._2503 and 568703_._30_._peg_._2504 and 568703_._30_._peg_._2510 and 568703_._30_._peg_._2511 and 568703_._30_._peg_._2518 and 568703_._30_._peg_._2524 and 568703_._30_._peg_._2552 and 568703_._30_._peg_._2594 and 568703_._30_._peg_._2619 and 568703_._30_._peg_._2966 and 568703_._30_._peg_._774 and 568703_._30_._peg_._836

203. 12-methyl-tridecanoyl-ACP:malonyl-[acyl-carrier-protein] C-acyltransferase (decarboxylating) (rxn05429_c), EC 2.3.1.0
   Malonyl-acyl-carrierprotein- + 12-methyl-tridecanoyl-ACP → CO2 + ACP + 14-methyl-3-oxo-pentadecanoyl-ACP  (cytosol)
   Genes: 568703_._30_._peg_._2124 and 568703_._30_._peg_._2129

204. isohexadecanoyl-Diacylglycerol kinase (rxn10258_c), EC 2.7.1.107
   ATP + 1,2-Diisohexadecanoyl-sn-glycerol ⇌ ADP + 1,2-diisohexadecanoyl-sn-glycerol 3-phosphate  (cytosol)
   Genes: 568703_._30_._peg_._1550

205. isohexadecanoyl-phosphatidate cytidylyltransferase (rxn10225_c), EC 2.7.7.41
   CTP + 1,2-diisohexadecanoyl-sn-glycerol 3-phosphate ⇌ PPi + H+ + CDP-1,2-diisohexadecanoylglycerol  (cytosol)
   Genes: 568703_._30_._peg_._1620

206. palmitoyl-lipoteichoic acid synthesis (n=24), unlinked, D-alanine substituted (rxn10316_c)
   24 ATP + 24 D-Alanine + Palmitoyllipoteichoic acid (n=24), linked, unsubstituted → 24 PPi + 24 AMP + 48 H+ + Palmitoyllipoteichoic acid (n=24), linked, D-alanine substituted  (cytosol)
   Genes: 568703_._30_._peg_._787

207. isohexadecanoyl-lipoteichoic acid synthesis (n=24), unlinked, D-alanine substituted (rxn10324_c)
   24 ATP + 24 D-Alanine + Isohexadecanoyllipoteichoic acid (n=24), linked, unsubstituted → 24 PPi + 24 AMP + 48 H+ + Isohexadecanoyllipoteichoic acid (n=24), linked, D-alanine substituted  (cytosol)
   Genes: 568703_._30_._peg_._787

208. Sepiapterin aminohydrolase (rxn02131_c), EC 3.5.4.24
   H2O + H+ + Sepiapterin ⇌ NH3 + Xanthopterin-B2  (cytosol)
   Genes: 568703_._30_._peg_._74

209. fatty-acid--CoA ligase (hexadecenoate), peroxisomal (rxn09450_c)
   ATP + CoA + hexadecenoate → PPi + AMP + Hexadecenoyl-CoA  (cytosol)
   Genes: 568703_._30_._peg_._2453

210. Maltodextrin glucosidase (dextrin) (rxn09989_c)
   5 H2O + Dextrin → 6 D-Glucose  (cytosol)
   Genes: 568703_._30_._peg_._2711

211. anteisopentadecanoyl-lipoteichoic acid synthesis (n=24), linked, glucose substituted (rxn10305_c), EC 2.4.1.52
   24 UDP-glucose + Anteisopentadecanoyllipoteichoic acid (n=24), linked, unsubstituted ⇌ 24 UDP + Anteisopentadecanoyllipoteichoic acid (n=24), linked, glucose substituted  (cytosol)
   Genes: 568703_._30_._peg_._1584 or 568703_._30_._peg_._1585 or 568703_._30_._peg_._2296 or 568703_._30_._peg_._2297 or 568703_._30_._peg_._350 or 568703_._30_._peg_._351

212. UDPglucosamine 4-epimerase (rxn02737_c), EC 5.1.3.16
   UDP-glucosamine ⇌ UDP-galactosamine  (cytosol)
   Genes: 568703_._30_._peg_._2012 or 568703_._30_._peg_._657

213. Arbutin 6-phosphate glucohydrolase (rxn08025_c), EC 3.2.1.86
   H2O + Arbutin-6P ⇌ D-glucose-6-phosphate + Quinol  (cytosol)
   Genes: 568703_._30_._peg_._1056 or 568703_._30_._peg_._167 or 568703_._30_._peg_._2201 or 568703_._30_._peg_._2202 or 568703_._30_._peg_._2687 or 568703_._30_._peg_._97

214. 6-phospho-beta-glucosidase (rxn09992_c)
   H2O + Salicin-6P → D-glucose-6-phosphate + Saligenin  (cytosol)
   Genes: 568703_._30_._peg_._1056 or 568703_._30_._peg_._167 or 568703_._30_._peg_._2201 or 568703_._30_._peg_._2202 or 568703_._30_._peg_._2687 or 568703_._30_._peg_._97

215. ATP:erythritol 4-phosphotransferase (rxn01754_c), EC 2.7.1.27
   ATP + Phycite ⇌ ADP + D-Erythritol 4-phosphate  (cytosol)
   Genes: 568703_._30_._peg_._2664 or 568703_._30_._peg_._646

216. 3-Oxooctodecanoyl-ACP:malonyl-[acyl-carrier-protein] C-acyltransferase (decarboxylating) (rxn05460_c), EC 2.3.1.0
   hexadecanoyl-acp + Malonyl-acyl-carrierprotein- → CO2 + ACP + 3-Oxooctodecanoyl-ACP  (cytosol)
   Genes: 568703_._30_._peg_._2124 and 568703_._30_._peg_._2129

217. rxn04132 (rxn04132_c)
   H2O + 5-Hydroxyisourate → CO2 + H+ + (R)-Allantoin  (cytosol)

218. L-Lactate dehydrogenase (menaquinone) (rxn08793_c), EC 1.1.2.3
   L-Lactate + Menaquinone 8 → Pyruvate + Menaquinol 8  (cytosol)
   Genes: 568703_._30_._peg_._1318 or 568703_._30_._peg_._2531 or 568703_._30_._peg_._2601 or 568703_._30_._peg_._607

219. ATP:viomycin O-phosphotransferase (rxn02576_c), EC 2.7.1.103
   ATP + Viomycin ⇌ ADP + H+ + O-Phosphoviomycin  (cytosol)
   Genes: 568703_._30_._peg_._1550

220. anteisopentadecanoyl-Diacylglycerol kinase (rxn10257_c), EC 2.7.1.107
   ATP + 1,2-Dianteisopentadecanoyl-sn-glycerol ⇌ ADP + 1,2-dianteisopentadecanoyl-sn-glycerol 3-phosphate  (cytosol)
   Genes: 568703_._30_._peg_._1550

221. anteisopentadecanoyl-phosphatidate cytidylyltransferase (rxn10224_c), EC 2.7.7.41
   CTP + 1,2-dianteisopentadecanoyl-sn-glycerol 3-phosphate ⇌ PPi + H+ + CDP-1,2-dianteisopentadecanoylglycerol  (cytosol)
   Genes: 568703_._30_._peg_._1620

222. anteisopentadecanoyl-lipoteichoic acid synthesis (n=24), unlinked, D-alanine substituted (rxn10323_c)
   24 ATP + 24 D-Alanine + Anteisopentadecanoyllipoteichoic acid (n=24), linked, unsubstituted → 24 PPi + 24 AMP + 47 H+ + Anteisopentadecanoyllipoteichoic acid (n=24), linked, D-alanine substituted  (cytosol)
   Genes: 568703_._30_._peg_._787

223. ATP:protein-L-histidine N(pi)-phosphotransferase (rxn06197_c), EC 2.7.13.1
   ATP + Protein histidine ⇌ ADP + H+ + Protein N-pros-phosphohistidine  (cytosol)
   Genes: 568703_._30_._peg_._195 or 568703_._30_._peg_._2193

224. FACOAL140(ISO) (rxn05247_c), EC 6.2.1.3
   ATP + CoA + fa1 → PPi + AMP + fa1coa  (cytosol)
   Genes: 568703_._30_._peg_._2453

225. isotetradecanoyl-lipoteichoic acid synthesis (n=24), linked, glucose substituted (rxn10303_c), EC 2.4.1.52
   24 UDP-glucose + Isotetradecanoyllipoteichoic acid (n=24), linked, unsubstituted ⇌ 24 UDP + Isotetradecanoyllipoteichoic acid (n=24), linked, glucose substituted  (cytosol)
   Genes: 568703_._30_._peg_._1584 or 568703_._30_._peg_._1585 or 568703_._30_._peg_._2296 or 568703_._30_._peg_._2297 or 568703_._30_._peg_._350 or 568703_._30_._peg_._351

226. rxn06750 (rxn06750_c), EC 2.4.99.8
   CMP-N-acetylneuraminate + GM2 ⇌ CMP + H+ + GD2  (cytosol)
   Genes: 568703_._30_._peg_._1682

227. PPTT (rxn03892_c), EC 2.5.1.-, 2.5.1.33
   Isopentenyldiphosphate + pendp → PPi + H+ + all-trans-Hexaprenyl diphosphate  (cytosol)
   Genes: (568703_._30_._peg_._2192 or 568703_._30_._peg_._2323) or 568703_._30_._peg_._2322

228. trans-hexaprenyltranstransferase (rxn03891_c), EC 2.5.1.-, 2.5.1.30
   Isopentenyldiphosphate + all-trans-Hexaprenyl diphosphate → PPi + H+ + all-trans-Heptaprenyl diphosphate  (cytosol)
   Genes: (568703_._30_._peg_._2192 or 568703_._30_._peg_._2323) and 568703_._30_._peg_._2322

229. rxn12008 (rxn12008_c), EC 2.5.1.-
   Isopentenyldiphosphate + all-trans-Heptaprenyl diphosphate → PPi + H+ + Farnesylfarnesylgeraniol  (cytosol)

230. [Protein]-L-serine epimerase (rxn06870_c), EC 5.1.1.16
   Protein serine ⇌ [Protein]-D-serine  (cytosol)
   Genes: 568703_._30_._peg_._789

231. FACOAL170(ISO) (rxn05252_c), EC 6.2.1.3
   ATP + CoA + fa11 → PPi + AMP + fa11coa  (cytosol)
   Genes: 568703_._30_._peg_._2453

232. CMP-N-acetylneuraminate:alpha-N-acetylneuraminyl-2,3-beta-D-galactoside alpha-2,8-N-acetylneuraminyltransferase (rxn06728_c), EC 2.4.99.8
   CMP-N-acetylneuraminate + alpha-N-Acetylneuraminyl-2,3-beta-D-galactosyl-R ⇌ CMP + H+ + alpha-N-Acetylneuraminyl-2,8-alpha-N-acetylneuraminyl-2,3-beta-D- galactosyl-R  (cytosol)
   Genes: 568703_._30_._peg_._1682

233. S-Methyl-3-phospho-1-thio-D-glycerate phosphohydrolase (rxn03002_c), EC 3.1.3.14
   H2O + S-Methyl-3-phospho-1-thio-D-glycerate ⇌ Phosphate + H+ + S-Methyl-1-thio-D-glycerate  (cytosol)
   Genes: 568703_._30_._peg_._747

234. isohexadecanoyl-lipoteichoic acid synthesis (n=24), linked, glucose substituted (rxn10306_c), EC 2.4.1.52
   24 UDP-glucose + Isohexadecanoyllipoteichoic acid (n=24), linked, unsubstituted ⇌ 24 UDP + Isohexadecanoyllipoteichoic acid (n=24), linked, glucose substituted  (cytosol)
   Genes: 568703_._30_._peg_._1584 or 568703_._30_._peg_._1585 or 568703_._30_._peg_._2296 or 568703_._30_._peg_._2297 or 568703_._30_._peg_._350 or 568703_._30_._peg_._351

235. Lysolecithin 2,3-acylmutase (rxn02391_c), EC 5.4.1.1
   3-Lysolecithin ⇌ 2-Lysolecithin  (cytosol)
   Genes: 568703_._30_._peg_._909 or 568703_._30_._peg_._973

236. FACOAL150(ISO) (rxn05249_c), EC 6.2.1.3
   ATP + CoA + fa3 → PPi + AMP + fa3coa  (cytosol)
   Genes: 568703_._30_._peg_._2453

237. CoA,glutathione:NADP+ oxidoreductase (disulfide-forming) (rxn03980_c), EC 1.8.1.10
   NADP + CoA + GSH ⇌ NADPH + CoA-glutathione  (cytosol)
   Genes: 568703_._30_._peg_._179

238. Dihydrolipoamide:NAD+ oxidoreductase (rxn01241_c), EC 1.8.1.4
   NAD + Dihydrolipoamide ⇌ NADH + H+ + Lipoamide  (cytosol)
   Genes: 568703_._30_._peg_._1317

239. 2-oxoglutarate:[dihydrolipoyllysine-residue succinyltransferase]-lipoyllysine 2-oxidoreductase (decarboxylating, acceptor-succinylating) (rxn01243_c), EC 1.2.4.2
   2-Oxoglutarate + H+ + Lipoamide ⇌ CO2 + S-Succinyldihydrolipoamide  (cytosol)
   Genes: 568703_._30_._peg_._524

240. diacylglycerol kinase (n-C12:0) (rxn08294_c), EC 2.7.1.107
   ATP + 1,2-Diacyl-sn-glycerol didodecanoyl ⇌ ADP + 1,2-didodecanoyl-sn-glycerol 3-phosphate  (cytosol)
   Genes: 568703_._30_._peg_._1550

241. CDP-diacylglycerol synthetase (n-C12:0) (rxn08306_c), EC 2.7.7.41
   CTP + 1,2-didodecanoyl-sn-glycerol 3-phosphate ⇌ PPi + H+ + CDP-1,2-didodecanoylglycerol  (cytosol)
   Genes: 568703_._30_._peg_._1620

242. 6-phospho-beta-D-glucosyl-(1->4)-D-glucose 6-phosphoglucohydrolase (rxn00608_c), EC 3.2.1.86
   H2O + cellobiose 6-phoshate → D-Glucose + D-glucose-6-phosphate  (cytosol)
   Genes: (568703_._30_._peg_._1056 or 568703_._30_._peg_._167 or 568703_._30_._peg_._2201 or 568703_._30_._peg_._2202 or 568703_._30_._peg_._2687 or 568703_._30_._peg_._97) or (568703_._30_._peg_._1056 or 568703_._30_._peg_._167 or 568703_._30_._peg_._2201 or 568703_._30_._peg_._2202 or 568703_._30_._peg_._2687 or 568703_._30_._peg_._97)

243. Undecaprenyl-diphospho-N-acetylmuramoyl-(N-acetylglucosamine)- (rxn03409_c), EC 6.3.1.2
   ATP + NH3 + Undecaprenyl-diphospho-N-acetylmuramoyl--N-acetylglucosamine-L-ala-D-glu-meso-2-6-diaminopimeloyl-D-ala-D-ala → ADP + Phosphate + H+ + Undecaprenyl-diphospho-N-acetylmuramoyl-(N-acetylglucosamine)-L-alanyl-D-glutaminyl-meso-2,6-diaminopimeloyl-D-alanyl-D-alanine  (cytosol)
   Genes: 568703_._30_._peg_._1699

244. rxn03931 (rxn03931_c), EC 3.7.1.-
   H2O + DKDI → H+ + DKH  (cytosol)
   Genes: 568703_._30_._peg_._270

245. ATP:5-dehydro-2-deoxy-D-gluconate 6-phosphotransferase (rxn03932_c)
   ATP + DKH ⇌ ADP + H+ + DKHP  (cytosol)
   Genes: 568703_._30_._peg_._268 and 568703_._30_._peg_._269

246. adenylate kinase (Inorganic triphosphate) (rxn10052_c)
   AMP + Triphosphate ⇌ ADP + PPi  (cytosol)
   Genes: 568703_._30_._peg_._2483

247. rxn04133 (rxn04133_c)
   H2O + 5-Hydroxyisourate → CO2 + H+ + Allantoin  (cytosol)

248. 11-Deoxycorticosterone ketol-isomerase (rxn02907_c), EC 5.3.1.21
   DOC ⇌ 20-Hydroxy-3-oxopregn-4-en-21-al  (cytosol)
   Genes: 568703_._30_._peg_._2700

249. Acetamide amidohydrolase (rxn00231_c), EC 3.5.1.4
   H2O + Acetamide → NH3 + Acetate  (cytosol)
   Genes: 568703_._30_._peg_._2948

250. 8-methyl-nonanoyl-ACP:malonyl-[acyl-carrier-protein] C-acyltransferase (decarboxylating) (rxn05421_c), EC 2.3.1.0
   Malonyl-acyl-carrierprotein- + 8-methyl-nonanoyl-ACP → CO2 + ACP + 10-methyl-3-oxo-undecanoyl-ACP  (cytosol)
   Genes: 568703_._30_._peg_._2124 and 568703_._30_._peg_._2129

251. hydrogen peroxide reductase (thioredoxin) (rxn09296_c), EC 1.11.1.-
   H2O2 + trdrd → 2 H2O + trdox  (cytosol)
   Genes: Thioredoxin

252. Cystathionine L-homocysteine-lyase (deaminating) (rxn00950_c), EC 4.4.1.8
   H2O + Cystathionine → NH3 + Pyruvate + Homocysteine  (cytosol)
   Genes: 568703_._30_._peg_._844

253. isotetradecanoyl-Diacylglycerol kinase (rxn10255_c), EC 2.7.1.107
   ATP + 1,2-Diisotetradecanoyl-sn-glycerol ⇌ ADP + 1,2-diisotetradecanoyl-sn-glycerol 3-phosphate  (cytosol)
   Genes: 568703_._30_._peg_._1550

254. isotetradecanoyl-phosphatidate cytidylyltransferase (rxn10222_c), EC 2.7.7.41
   CTP + 1,2-diisotetradecanoyl-sn-glycerol 3-phosphate ⇌ PPi + H+ + CDP-1,2-diisotetradecanoylglycerol  (cytosol)
   Genes: 568703_._30_._peg_._1620

255. S-Alkyl-L-cysteine S-oxide alkyl-sulfenate-lyase (rxn06517_c), EC 4.4.1.4
   S-Alkyl-L-cysteine S-oxide ⇌ Dehydroalanine + Alkyl sulfenate  (cytosol)
   Genes: 568703_._30_._peg_._844

256. fatty-acid--CoA ligase (octadecenoate) (rxn09448_c)
   ATP + CoA + octadecenoate → PPi + AMP + Octadecenoyl-CoA  (cytosol)
   Genes: 568703_._30_._peg_._2453

257. diacylglycerol kinase (n-C14:0) (rxn08295_c), EC 2.7.1.107
   ATP + 1,2-Diacyl-sn-glycerol ditetradecanoyl ⇌ ADP + 1,2-ditetradecanoyl-sn-glycerol 3-phosphate  (cytosol)
   Genes: 568703_._30_._peg_._1550

258. CDP-diacylglycerol synthetase (n-C14:0) (rxn08307_c), EC 2.7.7.41
   CTP + 1,2-ditetradecanoyl-sn-glycerol 3-phosphate ⇌ PPi + H+ + CDP-1,2-ditetradecanoylglycerol  (cytosol)
   Genes: 568703_._30_._peg_._1620

259. 2-dehydropantoate formaldehyde-lyase (3-methyl-2-oxobutanoate-forming) (rxn00905_c), EC 2.1.2.11, 4.1.2.12
   2-Dehydropantoate ⇌ Formaldehyde + 3-Methyl-2-oxobutanoate  (cytosol)
   Genes: 568703_._30_._peg_._1811

260. formaldehyde:NAD+ oxidoreductase (mycothiol-formylating) (rxn03618_c), EC 1.2.1.-, 1.2.1.66
   NAD + Formaldehyde + Mycothiol ⇌ NADH + H+ + S-Formylmycothiol  (cytosol)
   Genes: 568703_._30_._peg_._119

261. 10-methyl-undecanoyl-ACP:malonyl-[acyl-carrier-protein] C-acyltransferase (decarboxylating) (rxn05425_c), EC 2.3.1.0
   Malonyl-acyl-carrierprotein- + 10-methyl-undecanoyl-ACP → CO2 + ACP + 12-methyl-3-oxo-tridecanoyl-ACP  (cytosol)
   Genes: 568703_._30_._peg_._2124 and 568703_._30_._peg_._2129

262. diacylglycerol kinase (n-C16:1) (rxn08298_c), EC 2.7.1.107
   ATP + 1,2-Diacyl-sn-glycerol dihexadec-9-enoyl ⇌ ADP + 1,2-dihexadec-9-enoyl-sn-glycerol 3-phosphate  (cytosol)
   Genes: 568703_._30_._peg_._1550

263. CDP-diacylglycerol synthetase (n-C16:1) (rxn08310_c), EC 2.7.7.41
   CTP + 1,2-dihexadec-9-enoyl-sn-glycerol 3-phosphate ⇌ PPi + H+ + CDP-1,2-dihexadec-9-enoylglycerol  (cytosol)
   Genes: 568703_._30_._peg_._1620

264. anteisoheptadecanoyl-UDP-glucosyltransferase (monoglucosyl) (rxn10284_c)
   UDP-glucose + 1,2-Dianteisoheptadecanoyl-sn-glycerol → UDP + Monoglucosyl-1,2 dianteisoheptadecanoylglycerol  (cytosol)

265. anteisoheptadecanoyl-UDP-glucosyltransferase (diglucosyl) (rxn10275_c)
   UDP-glucose + Monoglucosyl-1,2 dianteisoheptadecanoylglycerol → UDP + Diglucosyl-1,2 dianteisoheptadecanoylglycerol  (cytosol)

266. anteisoheptadecanoyl-lipoteichoic acid synthesis (n=24), linked, unsubstituted (rxn10293_c), EC 2.7.8.12
   24 CDPglycerol + Diglucosyl-1,2 dianteisoheptadecanoylglycerol → 24 CMP + 24 H+ + Anteisoheptadecanoyllipoteichoic acid (n=24), linked, unsubstituted  (cytosol)

267. anteisoheptadecanoyl-lipoteichoic acid synthesis (n=24), linked, glucose substituted (rxn10302_c), EC 2.4.1.52
   24 UDP-glucose + Anteisoheptadecanoyllipoteichoic acid (n=24), linked, unsubstituted ⇌ 24 UDP + Anteisoheptadecanoyllipoteichoic acid (n=24), linked, glucose substituted  (cytosol)
   Genes: 568703_._30_._peg_._1584 or 568703_._30_._peg_._1585 or 568703_._30_._peg_._2296 or 568703_._30_._peg_._2297 or 568703_._30_._peg_._350 or 568703_._30_._peg_._351

268. anteisoheptadecanoyl-lipoteichoic acid synthesis (n=24), unlinked, D-alanine substituted (rxn10320_c)
   24 ATP + 24 D-Alanine + Anteisoheptadecanoyllipoteichoic acid (n=24), linked, unsubstituted → 24 PPi + 24 AMP + 48 H+ + Anteisoheptadecanoyllipoteichoic acid (n=24), linked, D-alanine substituted  (cytosol)
   Genes: 568703_._30_._peg_._787

269. anteisoheptadecanoyl-lipoteichoic acid synthesis (n=24), linked, N-acetylglucosamine substituted (rxn10311_c), EC 2.7.8.-
   24 UDP-N-acetylglucosamine + Anteisoheptadecanoyllipoteichoic acid (n=24), linked, unsubstituted → 24 UDP + Anteisoheptadecanoyllipoteichoic acid (n=24), linked, N-acetyl-D-glucosamine  (cytosol)

270. Lysophospholipase L2 (2-acylglycerophosphoethanolamine, n-C18:0) (rxn08843_c), EC 3.1.1.5
   H+ + Glycerophosphoethanolamine + ocdca → H2O + 2-Acyl-sn-glycero-3-phosphoethanolamine (n-C18:0)  (cytosol)

271. Phospholipase A1 (phosphatidylethanolamine, n-C18:0) (periplasm) (rxn09135_c), EC 3.1.1.32
   H+ + ocdca + 2-Acyl-sn-glycero-3-phosphoethanolamine (n-C18:0) → H2O + phosphatidylethanolamine dioctadecanoyl  (cytosol)

272. isoheptadecanoyl-UDP-glucosyltransferase (monoglucosyl) (rxn10283_c)
   UDP-glucose + 1,2-Diisoheptadecanoyl-sn-glycerol → UDP + Monoglucosyl-1,2 diisoheptadecanoylglycerol  (cytosol)

273. isoheptadecanoyl-UDP-glucosyltransferase (diglucosyl) (rxn10274_c)
   UDP-glucose + Monoglucosyl-1,2 diisoheptadecanoylglycerol → UDP + Diglucosyl-1,2 diisoheptadecanoylglycerol  (cytosol)

274. isoheptadecanoyl-lipoteichoic acid synthesis (n=24), linked, unsubstituted (rxn10292_c), EC 2.7.8.12
   24 CDPglycerol + Diglucosyl-1,2 diisoheptadecanoylglycerol → 24 CMP + 24 H+ + Isoheptadecanoyllipoteichoic acid (n=24), linked, unsubstituted  (cytosol)

275. isoheptadecanoyl-lipoteichoic acid synthesis (n=24), linked, glucose substituted (rxn10301_c), EC 2.4.1.52
   24 UDP-glucose + Isoheptadecanoyllipoteichoic acid (n=24), linked, unsubstituted ⇌ 24 UDP + Isoheptadecanoyllipoteichoic acid (n=24), linked, glucose substituted  (cytosol)
   Genes: 568703_._30_._peg_._1584 or 568703_._30_._peg_._1585 or 568703_._30_._peg_._2296 or 568703_._30_._peg_._2297 or 568703_._30_._peg_._350 or 568703_._30_._peg_._351

276. isoheptadecanoyl-lipoteichoic acid synthesis (n=24), unlinked, D-alanine substituted (rxn10319_c)
   24 ATP + 24 D-Alanine + Isoheptadecanoyllipoteichoic acid (n=24), linked, unsubstituted → 24 PPi + 24 AMP + 48 H+ + Isoheptadecanoyllipoteichoic acid (n=24), linked, D-alanine substituted  (cytosol)
   Genes: 568703_._30_._peg_._787

277. isoheptadecanoyl-lipoteichoic acid synthesis (n=24), linked, N-acetylglucosamine substituted (rxn10310_c), EC 2.7.8.-
   24 UDP-N-acetylglucosamine + Isoheptadecanoyllipoteichoic acid (n=24), linked, unsubstituted → 24 UDP + Isoheptadecanoyllipoteichoic acid (n=24), linked, N-acetyl-D-glucosamine  (cytosol)

278. Adenosine 3',5'-bisphosphate 3'-phosphohydrolase (rxn00137_c), EC 3.1.3.7
   H2O + Adenosine 3-5-bisphosphate → Phosphate + AMP  (cytosol)

279. TECA4S (rxn10197_c)
   H2O + 30 UDP-glucose + 30 UDP-N-acetyl-D-galactosamine → 30 UDP + 30 H+ + 30 UMP + tcam  (cytosol)

280. Lysophospholipase L1 (2-acylglycerophosphoglycerol, n-C18:0) (periplasm) (rxn08815_c), EC 3.1.1.5
   H+ + ocdca + Glycerophosphoglycerol → H2O + 1-Acyl-sn-glycero-3-phosphoglycerol octadecanoyl  (cytosol)

281. Phospholipase A2 (phosphatidylglycerol, n-C18:0) (periplasm) (rxn09163_c), EC 3.1.1.4
   H+ + ocdca + 1-Acyl-sn-glycero-3-phosphoglycerol octadecanoyl → H2O + Phosphatidylglycerol dioctadecanoyl  (cytosol)

282. stearoyl-cardiolipin synthase (rxn10336_c)
   2 Phosphatidylglycerol dioctadecanoyl → Glycerol + Stearoylcardiolipin (B. subtilis)  (cytosol)

283. 2-octaprenylphenol hydroxylase (rxn12225_c)
   O2 + 2 2-Octaprenylphenol → 2 2-Octaprenyl-6-hydroxyphenol  (cytosol)

284. 2-octaprenyl-6-methoxyphenol hydroxylase (rxn12224_c)
   O2 + 2-Octaprenyl-6-methoxyphenol → H2O + 2-Octaprenyl-6-methoxy-1,4-benzoquinone  (cytosol)

285. CDP-glycerol:poly(glycerophosphate) glycerophosphotransferase (rxn10192_c), EC 2.7.8.12
   45 CDPglycerol + N-Acetyl-beta-D-mannosaminyl-1,4-N-acetyl-D- glucosaminyldiphosphoundecaprenol → 45 CMP + 45 H+ + Prenol-45n teichoic acid  (cytosol)

286. Poly(glycerol-phosphate) alpha-glucosyltransferase (rxn10193_c), EC 2.4.1.52
   45 UDP-glucose + Prenol-45n teichoic acid ⇌ 45 UDP + Prenol-45n teichoic acid-glucose substituted  (cytosol)
   Genes: 568703_._30_._peg_._1584 or 568703_._30_._peg_._1585 or 568703_._30_._peg_._2296 or 568703_._30_._peg_._2297 or 568703_._30_._peg_._350 or 568703_._30_._peg_._351

287. D-alanine-poly(phosphoribitol) ligase (rxn10191_c), EC 6.1.1.13
   45 ATP + 45 D-Alanine + Prenol-45n teichoic acid → 45 PPi + 45 AMP + 90 H+ + Prenol-45n teichoic acid-alanine substituted  (cytosol)
   Genes: 568703_._30_._peg_._784 and 568703_._30_._peg_._785 and 568703_._30_._peg_._787

288. stearoyl-UDP-glucosyltransferase (monoglucosyl) (rxn10282_c)
   UDP-glucose + 1,2-Diacyl-sn-glycerol dioctadecanoyl → UDP + Monoglucosyl-1,2 distearoylglycerol  (cytosol)

289. stearoyl-UDP-glucosyltransferase (diglucosyl) (rxn10273_c)
   UDP-glucose + Monoglucosyl-1,2 distearoylglycerol → UDP + Diglucosyl-1,2 distearoylglycerol  (cytosol)

290. stearoyl-lipoteichoic acid synthesis (n=24), linked, unsubstituted (rxn10291_c), EC 2.7.8.12
   24 CDPglycerol + Diglucosyl-1,2 distearoylglycerol → 24 CMP + 24 H+ + Stearoyllipoteichoic acid (n=24), linked, unsubstituted  (cytosol)

291. stearoyl-lipoteichoic acid synthesis (n=24), linked, glucose substituted (rxn10300_c), EC 2.4.1.52
   24 UDP-glucose + Stearoyllipoteichoic acid (n=24), linked, unsubstituted ⇌ 24 UDP + Stearoyllipoteichoic acid (n=24), linked, glucose substituted  (cytosol)
   Genes: 568703_._30_._peg_._1584 or 568703_._30_._peg_._1585 or 568703_._30_._peg_._2296 or 568703_._30_._peg_._2297 or 568703_._30_._peg_._350 or 568703_._30_._peg_._351

292. stearoyl-lipoteichoic acid synthesis (n=24), unlinked, D-alanine substituted (rxn10318_c)
   24 ATP + 24 D-Alanine + Stearoyllipoteichoic acid (n=24), linked, unsubstituted → 24 PPi + 24 AMP + 48 H+ + Stearoyllipoteichoic acid (n=24), linked, D-alanine substituted  (cytosol)
   Genes: 568703_._30_._peg_._787

293. stearoyl-lipoteichoic acid synthesis (n=24), linked, N-acetylglucosamine substituted (rxn10309_c), EC 2.7.8.-
   24 UDP-N-acetylglucosamine + Stearoyllipoteichoic acid (n=24), linked, unsubstituted → 24 UDP + Stearoyllipoteichoic acid (n=24), linked, N-acetyl-D-glucosamine  (cytosol)

294. Methyltransferase (rxn11944_c), EC 2.1.1.-
   S-Adenosyl-L-methionine + Tetrahydropteroyltri-L-glutamate → S-Adenosyl-homocysteine + H+ + 5-Methyltetrahydropteroyltri-L-glutamate  (cytosol)
   Genes: 568703_._30_._peg_._597

295. S-adenosylmethione:2-demthylmenaquinone methyltransferase (menaquinone 7) (rxn13661_c)
   S-Adenosyl-homocysteine + H+ + Menaquinone 7 → S-Adenosyl-L-methionine + 2dmmq7  (cytosol)

296. 1,4-dihydroxy-2-naphthoate octaprenyltransferase (rxn05267_c)
   NADH + CO2 + PPi + H+ + 2dmmq7 → NAD + 1-4-Dihydroxy-2-naphthoate + all-trans-Heptaprenyl diphosphate  (cytosol)

297. biotin-carboxyl-carrier-protein:carbon-dioxide ligase (ADP-forming) (rxn06672_c), EC 6.3.4.14
   ATP + H2CO3 + Holo-[carboxylase] ⇌ ADP + Phosphate + H+ + Carboxybiotin-carboxyl-carrier protein  (cytosol)
   Genes: 568703_._30_._peg_._2121 and 568703_._30_._peg_._2123

298. Acetyl-CoA:carbon-dioxide ligase (ADP-forming) (rxn06673_c), EC 6.4.1.2
   Acetyl-CoA + Carboxybiotin-carboxyl-carrier protein → Malonyl-CoA + Holo-[carboxylase]  (cytosol)
   Genes: 568703_._30_._peg_._2119 and 568703_._30_._peg_._2120

299. glycogen synthase (ADPGlc) (rxn08615_c), EC 2.4.1.21
   ADPglucose + glycogen(n-1) ⇌ ADP + Glycogen  (cytosol)
   Genes: 568703_._30_._peg_._2032

300. 1,4-alpha-glucan-branching enzyme (rxn05740_c)
   Phosphate + Glycogen ⇌ Glucose-1-phosphate + glycogen(n-1)  (cytosol)
   Genes: 568703_._30_._peg_._2031